Model Exported from COBRA Toolbox (rangel10/tesis-repo): Pantothenate and CoA Biosynthesis
Organism: Saccharomyces cerevisiae S288C
21 reactions and 14 genes.

- CoA + H2O → 2 H+ + Pantetheine 4'-phosphate + Adenosine 3',5'-bisphosphate in the mitochondrion. Acyl carrier protein synthase  mitochondrial (EC 3, 3.6.1.-), encoded by PPT2 [YPL148C].
- ATP + H+ + Pantetheine 4'-phosphate → Dephospho-CoA + Diphosphate in the mitochondrion. Panthetheine phosphate adenylyltransferase (EC 2.7.7.3), no gene assigned.
- ATP + Dephospho-CoA → ADP + CoA + H+ in the mitochondrion. Dephospho CoA kinase  mitochondrial (EC 2.7.1.24), no gene assigned.
- 8-Amino-7-oxononanoate + S-Adenosyl-L-methionine ⇌ S-Adenosyl-4-methylthio-2-oxobutanoate + 7,8-Diaminononanoate in the cytoplasm. Adenosylmethionine-8-amino-7-oxononanoate transaminase (EC 2.6.1.62), encoded by BIO3 [YNR058W].
- ATP + CO2 + 7,8-Diaminononanoate ⇌ ADP + Dethiobiotin + 3 H+ + Phosphate in the cytoplasm. Dethiobiotin synthase (EC 6.3.3.3), encoded by BIO4 [YNR057C].
- Dethiobiotin + Sulfur ⇌ Biotin + 2 H+ in the cytoplasm. Biotin synthase (EC 2.8.1.6), encoded by BIO2 [YGR286C].
- ATP + Biotin + H+ → Biotinyl 5 AMP + Diphosphate in the cytoplasm. Biotin acetyl CoA carboxylase ligase (EC 6.2.1.11, 6.3.4.10, 6.3.4.11), encoded by BPL1 [YDL141W].
- CoA + H2O → 2 H+ + Pantetheine 4'-phosphate + Adenosine 3',5'-bisphosphate in the peroxisome. CoA hydrolase  peroxisomal (EC 3, 3.6.1.-), encoded by PCD1 [YLR151C].
- 2-Dehydropantoate + H+ + NADPH → NADP+ + (R)-Pantoate in the mitochondrion. 2 dehydropantoate 2 reductase  mitochondrial (EC 1.1.1.169), encoded by ILV5 [YLR355C].
- 3-Methyl-2-oxobutanoate + H2O + 5,10-Methylenetetrahydrofolate → 2-Dehydropantoate + 5,6,7,8-Tetrahydrofolate in the cytoplasm. 3-methyl-2-oxobutanoate hydroxymethyltransferase (EC 2.1.2.11), encoded by ECM31 [YBR176W].
- 2-Dehydropantoate + H+ + NADPH → NADP+ + (R)-Pantoate in the cytoplasm. 2-dehydropantoate 2-reductase (EC 1.1.1.169), encoded by PAN5 [YHR063C].
- Beta-Alanine + ATP + (R)-Pantoate → AMP + H+ + (R)-Pantothenate + Diphosphate in the cytoplasm. Pantothenate synthase (EC 6.3.2.1), encoded by PAN6 [YIL145C].
- ATP + (R)-Pantothenate → D-4'-Phosphopantothenate + ADP + H+ in the cytoplasm. Pantothenate kinase (EC 2.7.1.33), encoded by CAB1 [YDR531W].
- D-4'-Phosphopantothenate + CTP + L-Cysteine → N-((R)-4-Phosphopantothenoyl)-L-cysteine + CMP + H+ + Diphosphate in the cytoplasm. Phosphopantothenate-cysteine ligase (EC 6.3.2.5), no gene assigned.
- N-((R)-4-Phosphopantothenoyl)-L-cysteine + H+ → CO2 + Pantetheine 4'-phosphate in the cytoplasm. Phosphopantothenoylcysteine decarboxylase (EC 4.1.1.36), no gene assigned.
- ATP + H+ + Pantetheine 4'-phosphate → Dephospho-CoA + Diphosphate in the cytoplasm. Pantetheine-phosphate adenylyltransferase (EC 2.7.7.3), no gene assigned.
- ATP + Dephospho-CoA → ADP + CoA + H+ in the cytoplasm. Dephospho-CoA kinase (EC 2.7.1.24), no gene assigned.
- N1 Acetylspermine + H2O + O2 → N1-Acetylspermidine + 3 Aminopropanal + Hydrogen peroxide in the cytoplasm. Poylamine oxidase (EC 1.5.3.16), encoded by FMS1 [YMR020W].
- N1-Acetylspermidine + H2O + O2 → 3 Aminopropanal + N Acetylputrescine + Hydrogen peroxide in the cytoplasm. Polyamine oxidase, encoded by FMS1 [YMR020W].
- 3 Aminopropanal + H2O + NAD+ → Beta-Alanine + 2 H+ + NADH in the cytoplasm. Aldehyde dehydrogenase  3 aminopropanal  NAD (EC 1.2.1, 1.2.1.19, 1.2.1.3), encoded by ALD2 [YMR170C] or ALD3 [YMR169C].
- H2O + O2 + Spermine → 3 Aminopropanal + Hydrogen peroxide + Spermidine in the cytoplasm. Poylamine oxidase (EC 1.5.3.16, 1.5.3.17), encoded by FMS1 [YMR020W].

Genes: PPT2, ALD2, ALD3, BIO3, BPL1, BIO2, PCD1, BIO4, PAN5, ILV5, ECM31, PAN6, CAB1, FMS1